Triacylglycerol metabolism TG(12:0/15:1(9Z)/18:0) (PW007687)

Organism: Saccharomyces cerevisiae S288C
Source: YMDB

Proteins
Diacylglycerol O-acyltransferase 1 (DGA1, YOR245C, Q08650); Probable 1-acyl-sn-glycerol-3-phosphate acyltransferase (SLC1, YDL052C, P33333); Glycerol-3-phosphate O-acyltransferase 1 (GPT1, YBL011W, P32784); Glycerol-3-phosphate O-acyltransferase 2 (GPT2, YKR067W, P36148); Lysophospholipid acyltransferase (ALE1, YOR175C, Q08548); CTP-dependent diacylglycerol kinase 1 (DGK1, YOR311C, Q12382); Sterol esterase TGL1 (TGL1, YKL140W, P34163); Lipase 2 (TGL2, YDR058C, P54857); Lipase 3 (TGL3, YMR313C, P40308); Lipase 5 (TGL5, YOR081C, Q12043); Lipase 4 (TGL4, YKR089C, P36165); Monoglyceride lipase (YJU3, YKL094W, P28321); Phosphatidic acid phosphohydrolase 1 (PAH1, YMR165C, P32567); Lysophosphatidic acid:oleoyl-CoA acyltransferase 1 (LOA1, YPR139C, Q06508)

Metabolites
Coenzyme A; CDP; Palmitic acid; Glycerol 3-phosphate; Cytidine triphosphate; Glycerol; cerotic acid; hydron; water; phosphate; PA(16:0/16:1(9Z)); DG(12:0/15:1(9Z)/0:0); LPA(12:0/0:0); MG(18:0/0:0/0:0); PA(12:0/15:1(9Z)); TG(12:0/15:1(9Z)/18:0)

Reactions of these enzymes among the pathway's metabolites
1. DG(12:0/15:1(9Z)/0:0) + Cytidine triphosphate => PA(12:0/15:1(9Z)) + Hydrogen Ion + CDP; enzyme: CTP-dependent diacylglycerol kinase 1 (DGK1)
2. PA(12:0/15:1(9Z)) + Water => DG(12:0/15:1(9Z)/0:0) + Phosphate; enzyme: Phosphatidic acid phosphohydrolase 1 (PAH1)
3. DG(12:0/15:1(9Z)/0:0) + water => hydron + Palmitic acid + MG(18:0/0:0/0:0); enzyme: Lipase 3 (TGL3)
4. MG(18:0/0:0/0:0) + water => Palmitic acid + hydron + Glycerol; enzyme: Monoglyceride lipase (YJU3)